AGORA2 Campylobacter jejuni subsp jejuni 87330: Geraniol degradation
Organism: Campylobacter jejuni subsp jejuni 87330
3 reactions and 4 genes.

reaction | equation | compartment | EC | gene rule | PMID
GNLCOSL: geranoyl-CoA:carbon-dioxide ligase (ADP-forming) | ATP + cis-Geranyl-CoA + Bicarbonate ⇌ ADP + H+ + Isohexenyl-glutaconyl-CoA + phosphate | cytosol | - | CJE33_RS01310 | -
GRNLOR: geranial:NAD+ oxidoreductase | H2O + NAD+ + trans-Citral ⇌ Geranic acid + 2 H+ + NADH | cytosol | - | CJE33_RS03440 or WP_002890030.1 | -
HMHOR: 3-hydroxy-5-methylhex-4-enoyl-CoA:NAD+ oxidoreductase | 3-Hydroxy-5-methylhex-4-enoyl-CoA + NAD+ ⇌ 5-Methyl-3-oxo-4-hexenoyl-CoA + H+ + NADH | cytosol | - | WP_002891138.1 | -

Genes: CJE33_RS01310, CJE33_RS03440, WP_002890030.1, WP_002891138.1